Lysine degradation - Burkholderia mallei NCTC 10229
KEGG pathway bml00310
Organism: Burkholderia mallei NCTC 10229 (Prokaryotes > Bacteria > Betaproteobacteria > Burkholderia)
Projected from a reference pathway through KEGG orthologs, so not all of it need apply to this organism.
Class: Metabolism > Amino acid metabolism

Reactions:
  5-Oxopentanoate <=> Glutarate. 5-Oxopentanoate + NAD+ + H2O <=> Glutarate + NADH + H+ (R02401, EC 1.2.1.20). Catalysed by succinate-semialdehyde dehydrogenase / glutarate-semialdehyde dehydrogenase: gabD (BMA10229_2123).
  Glutarate => Glutaryl-CoA. Glutarate + Succinyl-CoA <=> Glutaryl-CoA + Succinate (R13035, EC 2.8.3.-). Catalysed by glutaryl-CoA transferase: BMA10229_A0456.
  Glutaryl-CoA => Crotonoyl-CoA. Glutaryl-CoA + Electron-transferring flavoprotein <=> Crotonoyl-CoA + Reduced electron-transferring flavoprotein + CO2 (R02488, EC 1.3.8.6). Catalysed by glutaryl-CoA dehydrogenase: gcdH (BMA10229_A2678).
  Crotonoyl-CoA => (S)-3-Hydroxybutanoyl-CoA. (S)-3-Hydroxybutanoyl-CoA <=> Crotonoyl-CoA + H2O (R03026, EC 4.2.1.17). Catalysed by enoyl-CoA hydratase: BMA10229_0930; 3-hydroxyacyl-CoA dehydrogenase / enoyl-CoA hydratase / 3-hydroxybutyryl-CoA epimerase: BMA10229_A1822.
  (S)-3-Hydroxybutanoyl-CoA <=> Acetoacetyl-CoA. (S)-3-Hydroxybutanoyl-CoA + NAD+ <=> Acetoacetyl-CoA + NADH + H+ (R01975, EC 1.1.1.35). Catalysed by 3-hydroxyacyl-CoA dehydrogenase / enoyl-CoA hydratase / 3-hydroxybutyryl-CoA epimerase: BMA10229_A1822.
  Acetoacetyl-CoA => Acetyl-CoA. 2 Acetyl-CoA <=> CoA + Acetoacetyl-CoA (R00238, EC 2.3.1.9). Catalysed by acetyl-CoA C-acetyltransferase: BMA10229_A0091, phbA (BMA10229_A0086), BMA10229_A3378, BMA10229_A2010, BMA10229_A1823.
  Delta1-Piperideine-2-carboxylate => L-Pipecolate. L-Pipecolate + NADP+ <=> Delta1-Piperideine-2-carboxylate + NADPH + H+ (R02203, EC 1.5.1.1, 1.5.1.21). Catalysed by delta1-piperideine-2-carboxylate reductase: BMA10229_2189; 1-piperideine-2-carboxylate/1-pyrroline-2-carboxylate reductase [NAD(P)H]: BMA10229_0536.
  L-2-Aminoadipate 6-semialdehyde <=> L-2-Aminoadipate (R13037). Catalysed by L-aminoadipate-semialdehyde dehydrogenase: BMA10229_0678.
  [Dihydrolipoyllysine-residue succinyltransferase] S-glutaryldihydrolipoyllysine => Glutaryl-CoA. Glutaryl-CoA + Enzyme N6-(dihydrolipoyl)lysine <=> CoA + [Dihydrolipoyllysine-residue succinyltransferase] S-glutaryldihydrolipoyllysine (R02571, EC 2.3.1.61). Catalysed by 2-oxoglutarate dehydrogenase E2 component (dihydrolipoamide succinyltransferase): sucB (BMA10229_A0165).
  Enzyme N6-(dihydrolipoyl)lysine => Enzyme N6-(lipoyl)lysine. Enzyme N6-(dihydrolipoyl)lysine + NAD+ <=> Enzyme N6-(lipoyl)lysine + NADH + H+ (R07618, EC 1.8.1.4). Catalysed by dihydrolipoyl dehydrogenase: lpdA_1 (BMA10229_A0164), lpdA_2 (BMA10229_A3092), lpdA_3 (BMA10229_1318).
  5-Aminopentanal => 5-Aminopentanoate. 5-Aminopentanal + NAD+ + H2O <=> 5-Aminopentanoate + NADH + H+ (R12215, EC 1.2.1.19). Catalysed by aminobutyraldehyde dehydrogenase: BMA10229_2160.
  D-Lysine <=> 6-Amino-2-oxohexanoate. D-Lysine + 2-Oxo acid <=> 6-Amino-2-oxohexanoate + D-Amino acid (R02851, EC 2.6.1.21). Catalysed by D-alanine transaminase: BMA10229_A1370.
  Delta1-Piperideine-2-carboxylate => L-Pipecolate. L-Pipecolate + NAD+ <=> Delta1-Piperideine-2-carboxylate + NADH + H+ (R02201, EC 1.5.1.1). Catalysed by 1-piperideine-2-carboxylate/1-pyrroline-2-carboxylate reductase [NAD(P)H]: BMA10229_0536.
  4-Trimethylammoniobutanal => 4-Trimethylammoniobutanoate. 4-Trimethylammoniobutanal + NAD+ + H2O <=> 4-Trimethylammoniobutanoate + NADH + H+ (R03283, EC 1.2.1.3). Catalysed by aldehyde dehydrogenase (NAD+): aldA (BMA10229_A0102), BMA10229_A3006.

Compounds on the reference map, across all species:
Acetyl-CoA; 2-Oxoglutarate; Glycine; Succinate; L-Lysine; Thiamin diphosphate; Butanoyl-CoA; Acetoacetate; 2-Oxoadipate; Acetoacetyl-CoA; L-Pipecolate; 5-Aminopentanoate; N6-(L-1,3-Dicarboxypropyl)-L-lysine; (S)-2,3,4,5-Tetrahydropyridine-2-carboxylate; Carnitine; Glutarate; Glutaryl-CoA; D-Lysine; Crotonoyl-CoA; L-2-Aminoadipate; 5-Aminopentanamide; (R)-2-Hydroxyglutarate; (3S)-3,6-Diaminohexanoate; (S)-3-Hydroxybutanoyl-CoA; 4-Trimethylammoniobutanal; 4-Trimethylammoniobutanoate; (3S,5S)-3,5-Diaminohexanoate; Procollagen 5-hydroxy-L-lysine; (3S)-3-Hydroxy-N6,N6,N6-trimethyl-L-lysine; Cadaverine; Protein lysine; N6-Acetyl-L-lysine; 5-Acetamidopentanoate; (S)-2-Hydroxyglutarate; 6-Amino-2-oxohexanoate; 5-Oxopentanoate; 5-Phosphooxy-L-lysine; (S)-5-Amino-3-oxohexanoic acid; N6,N6,N6-Trimethyl-L-lysine; D-Lysopine; L-2-Aminoadipate 6-semialdehyde; Delta1-Piperideine-2-carboxylate; 5-(D-Galactosyloxy)-L-lysine-procollagen; (2R,5S)-2,5-Diaminohexanoate; L-3-Aminobutyryl-CoA; Protein N6-methyl-L-lysine; Protein N6,N6-dimethyl-L-lysine; Protein N6,N6,N6-trimethyl-L-lysine; 6-Acetamido-2-oxohexanoate; 2-Amino-5-oxohexanoate; [Dihydrolipoyllysine-residue succinyltransferase] S-glutaryldihydrolipoyllysine; 5-Aminopentanal; Enzyme N6-(lipoyl)lysine; Enzyme N6-(dihydrolipoyl)lysine; L-Hydroxylysine; 4-Carboxy-1-hydroxybutyryl-ThPP

Related pathways:
  Citrate cycle (TCA cycle); Lysine biosynthesis; Penicillin and cephalosporin biosynthesis; Biotin metabolism
